One subsystem of Mycobacterium tuberculosis H37Rv SEED model (ModelSEED/ProjectNotebooks), a genome-scale metabolic model of Mycobacterium tuberculosis H37Rv: 3 reactions and 4 genes.
The model file names no subsystems; reactions are grouped by the subsystem or pathway that their identifiers have in BiGG, VMH, KEGG or MetaCyc, so a group may be only a fragment of its pathway.

1. ATP:D-fructose-6-phosphate 1-phosphotransferase, EC 2.7.1.11
   ATP + D-fructose-6-phosphate -> ADP + D-fructose-1,6-bisphosphate  (cytosol)
   Genes: peg.2031 and peg.3012

2. D-Fructose-1,6-bisphosphate 1-phosphohydrolase, EC 3.1.3.11
   H2O + D-fructose-1,6-bisphosphate -> Phosphate + H+ + D-fructose-6-phosphate  (cytosol)
   Genes: peg.1101

3. D-Fructose-1,6-bisphosphate D-glyceraldehyde-3-phosphate-lyase, EC 4.1.2.13
   D-fructose-1,6-bisphosphate <-> Glycerone-phosphate + Glyceraldehyde3-phosphate  (cytosol)
   Genes: peg.363

Genes: peg.2031, peg.3012, peg.1101, peg.363

Subsystem: Methane metabolism